One subsystem of AGORA2 Escherichia coli KTE191, a genome-scale metabolic model of Escherichia coli KTE191, version 2.01: 13 reactions and 14 genes.

reaction | equation | compartment | EC | gene rule | PMID
adenylsuccinate lyase | N6-(1,2-Dicarboxyethyl)-AMP <=> AMP + Fumarate | cytosol | 4.3.2.2 | (A13S_RS15895 or WP_000423740.1) or (A13S_RS15895 or WP_000423740.1) | -
adenylosuccinate lyase | (S)-2-[5-Amino-1-(5-phospho-D-ribosyl)imidazole-4-carboxamido]succinate <=> 5-Amino-1-(5-Phospho-D-ribosyl)imidazole-4-carboxamide + Fumarate | cytosol | 4.3.2.2 | (A13S_RS15895 or WP_000423740.1) or (WP_000423740.1 or A13S_RS15895) | -
Phosphoribosylaminoimidazolecarboxamide Formyltransferase | 10-Formyltetrahydrofolate + 5-Amino-1-(5-Phospho-D-ribosyl)imidazole-4-carboxamide <=> 5-Formamido-1-(5-phospho-D-ribosyl)imidazole-4-carboxamide + 5,6,7,8-Tetrahydrofolate | cytosol | 2.1.2.3 | 1181737.3.4943_12.peg | -
IMP Cyclohydrolase | Water + IMP <=> 5-Formamido-1-(5-phospho-D-ribosyl)imidazole-4-carboxamide | cytosol | 2.1.2.3, 3.5.4.10 | 1181737.3.4943_12.peg | -
Glutamine Phosphoribosyldiphosphate Amidotransferase | L-glutamine + Water + 5-Phospho-alpha-D-ribose 1-diphosphate => L-glutamate + Diphosphate + 5-Phospho-beta-D-ribosylamine | cytosol | 2.4.2.14 | 1181737.3.3070.peg | -
phosphoribosylglycinamide synthetase | ATP + Glycine + 5-Phospho-beta-D-ribosylamine => ADP + N1-(5-Phospho-D-ribosyl)glycinamide + proton + hydrogenphosphate | cytosol | 6.3.4.13 | 1181737.3.4942.peg | -
phosphoribosylglycinamide formyltransferase, irreversible | 10-Formyltetrahydrofolate + N1-(5-Phospho-D-ribosyl)glycinamide => N2-Formyl-N1-(5-phospho-D-ribosyl)glycinamide + proton + 5,6,7,8-Tetrahydrofolate | cytosol | 2.1.2.2 | 1181737.3.3223_3.peg | -
Phosphoribosylformylglycinamidine Synthase | ATP + N2-Formyl-N1-(5-phospho-D-ribosyl)glycinamide + L-glutamine + Water => ADP + 2-(Formamido)-N1-(5-phospho-D-ribosyl)acetamidine + L-glutamate + proton + hydrogenphosphate | cytosol | 6.3.5.3 | 1181737.3.3284_5_6.peg or 1181737.3.3284_5_6.peg | -
phosphoribosylaminoimidazole synthase | ATP + 2-(Formamido)-N1-(5-phospho-D-ribosyl)acetamidine => ADP + 5-amino-1-(5-phospho-D-ribosyl)imidazole + 2 proton + hydrogenphosphate | cytosol | 6.3.3.1 | 1181737.3.3222_8.peg | -
Phosphoribosylaminoimidazole carboxylase | 5-amino-1-(5-phospho-D-ribosyl)imidazole + ATP + Bicarbonate => 5-amino-1-(5-phospho-D-ribosyl)imidazole-4-carboxylate + ADP + proton + hydrogenphosphate | cytosol | 4.1.1.21 | 1181737.3.1016_9.peg or 1181737.3.1017_22.peg | -
phosphoribosylaminoimidazolesuccinocarboxamide synthase | 5-amino-1-(5-phospho-D-ribosyl)imidazole-4-carboxylate + L-aspartate + ATP => (S)-2-[5-Amino-1-(5-phospho-D-ribosyl)imidazole-4-carboxamido]succinate + ADP + proton + hydrogenphosphate | cytosol | 6.3.2.6 | 1181737.3.3210_10.peg | -
GAR transformylase-T | ATP + Formate + N1-(5-Phospho-D-ribosyl)glycinamide => ADP + N2-Formyl-N1-(5-phospho-D-ribosyl)glycinamide + proton + hydrogenphosphate | cytosol | 2.1.2.- | WP_000173466.1 or A13S_RS12675 | -
Insosine Kinase | ATP + Inosine => ADP + proton + IMP | cytosol | 2.7.1.73 | A13S_RS19780 | -

Subsystem: Purine synthesis